Prochlorococcus marinus subsp. pastoris str. CCMP1986 SEED model (ModelSEED/ProjectNotebooks): KDO2-Lipid A biosynthesis
Organism: Prochlorococcus marinus subsp. pastoris str. CCMP1986
4 reactions and 4 genes.

reaction | equation | compartment | EC | gene rule | PMID
(R)-3-Hydroxytetradecanoly-[acyl-carrier-protein]:UDP-N-acetyl- | UDP-N-acetylglucosamine + HMA → UDP-3-O-(beta-hydroxymyristoyl)-N-acetylglucosamine + ACP | cytosol | 2.3.1.129 | peg.1331 | -
UDP-3-O-acetylglucosamine deacetylase | H2O + UDP-3-O-(beta-hydroxymyristoyl)-N-acetylglucosamine ⇌ Acetate + UDP-3-O-(beta-hydroxymyristoyl)-D-glucosamine | cytosol | 3.5.1.- | peg.1333 | -
UDP-3-O-(3-hydroxymyristoyl)glucosamine acyltransferase | UDP-3-O-(beta-hydroxymyristoyl)-D-glucosamine + HMA → H+ + UDP-2,3-bis(3-hydroxytetradecanoyl)glucosamine + ACP | cytosol | 2.3.1.- | peg.784 | -
UDP-2,3-bis(3-hydroxytetradecanoyl)-beta-D-glucosamine:2,3-bis-(3- | UDP-2,3-bis(3-hydroxytetradecanoyl)glucosamine + Lipid X ⇌ UDP + Lipid A disaccharide | cytosol | 2.4.1.182 | peg.1330 | -